Biosynthesis of secondary metabolites - Burkholderia mallei NCTC 10247 (part 3 of 3)
KEGG pathway bmaz01110
Organism: Burkholderia mallei NCTC 10247 (Prokaryotes > Bacteria > Betaproteobacteria > Burkholderia)
Projected from a reference pathway through KEGG orthologs, so not all of it need apply to this organism.

Further reactions:
Phosphatidyl-N-methylethanolamine <=> Phosphatidyl-N-dimethylethanolamine. S-Adenosyl-L-methionine + Phosphatidyl-N-methylethanolamine <=> S-Adenosyl-L-homocysteine + Phosphatidyl-N-dimethylethanolamine (R03424, EC 2.1.1.71). Catalysed by phosphatidylethanolamine/phosphatidyl-N-methylethanolamine N-methyltransferase: BM44_2807.
Phosphatidyl-N-dimethylethanolamine <=> Phosphatidylcholine. S-Adenosyl-L-methionine + Phosphatidyl-N-dimethylethanolamine <=> S-Adenosyl-L-homocysteine + Phosphatidylcholine (R01320, EC 2.1.1.71). Catalysed by phosphatidylethanolamine/phosphatidyl-N-methylethanolamine N-methyltransferase: BM44_2807.
ADP <=> ATP. ATP + NDP <=> ADP + Nucleoside triphosphate (R00331, EC 2.7.4.6). Catalysed by nucleoside-diphosphate kinase: BM44_1987.
L-Glutamate 5-semialdehyde <=> L-Glutamyl 5-phosphate. L-Glutamate 5-semialdehyde + Orthophosphate + NADP+ <=> L-Glutamyl 5-phosphate + NADPH + H+ (R03313, EC 1.2.1.41). Catalysed by glutamate-5-semialdehyde dehydrogenase: proA (BM44_684).
N-Acetyl-L-glutamate 5-semialdehyde <=> N-Acetyl-L-glutamate 5-phosphate. N-Acetyl-L-glutamate 5-semialdehyde + Orthophosphate + NADP+ <=> N-Acetyl-L-glutamate 5-phosphate + NADPH + H+ (R03443, EC 1.2.1.38). Catalysed by N-acetyl-gamma-glutamyl-phosphate reductase: argC (BM44_3000).
S-Adenosylmethioninamine + Putrescine <=> Spermidine. S-Adenosylmethioninamine + Putrescine <=> 5'-Methylthioadenosine + Spermidine (R01920, EC 2.5.1.16). Catalysed by spermidine synthase: BM44_57.
sn-Glycerol 3-phosphate <=> Glycerone phosphate. sn-Glycerol 3-phosphate + NAD+ <=> Glycerone phosphate + NADH + H+ (R00842, EC 1.1.1.94). Catalysed by glycerol-3-phosphate dehydrogenase (NAD(P)+): BM44_495.
sn-Glycerol 3-phosphate <=> Glycerone phosphate. sn-Glycerol 3-phosphate + NADP+ <=> Glycerone phosphate + NADPH + H+ (R00844, EC 1.1.1.94). Catalysed by glycerol-3-phosphate dehydrogenase (NAD(P)+): BM44_495.
sn-Glycerol 3-phosphate <=> Glycerone phosphate. sn-Glycerol 3-phosphate + FAD <=> Glycerone phosphate + FADH2 (R00848, EC 1.1.5.3). Catalysed by glycerol-3-phosphate dehydrogenase: BM44_841.
sn-Glycerol 3-phosphate <=> 1-Acyl-sn-glycerol 3-phosphate. Acyl phosphate + sn-Glycerol 3-phosphate <=> 1-Acyl-sn-glycerol 3-phosphate + Orthophosphate (R12241, EC 2.3.1.275). Catalysed by acyl phosphate:glycerol-3-phosphate acyltransferase: plsY (BM44_2857).
D-Ribulose 5-phosphate <=> D-Xylulose 5-phosphate (R01529, EC 5.1.3.1). Catalysed by ribulose-phosphate 3-epimerase: rpe (BM44_4076).
2-Polyprenyl-6-methoxyphenol <=> 2-Polyprenyl-6-methoxy-1,4-benzoquinone. 2-Polyprenyl-6-methoxyphenol + Oxygen <=> 2-Polyprenyl-6-methoxy-1,4-benzoquinone + H2O (R08773, EC 1.14.13.-). Catalysed by 2-octaprenyl-6-methoxyphenol hydroxylase: BM44_766.
2-Polyprenyl-6-methoxy-1,4-benzoquinone <=> 2-Polyprenyl-3-methyl-6-methoxy-1,4-benzoquinone. 2-Polyprenyl-6-methoxy-1,4-benzoquinone + S-Adenosyl-L-methionine <=> 2-Polyprenyl-3-methyl-6-methoxy-1,4-benzoquinone + S-Adenosyl-L-homocysteine (R08774). Catalysed by demethylmenaquinone methyltransferase / 2-methoxy-6-polyprenyl-1,4-benzoquinol methylase: BM44_892.
2-Polyprenyl-3-methyl-6-methoxy-1,4-benzoquinone <=> 2-Polyprenyl-3-methyl-5-hydroxy-6-methoxy-1,4-benzoquinone. 2-Polyprenyl-3-methyl-6-methoxy-1,4-benzoquinone + Reduced acceptor + Oxygen <=> 2-Polyprenyl-3-methyl-5-hydroxy-6-methoxy-1,4-benzoquinone + Acceptor + H2O (R08775, EC 1.14.13.-). Catalysed by 3-demethoxyubiquinol 3-hydroxylase: BM44_147.
D-Fructose 6-phosphate <=> D-Fructose 1,6-bisphosphate. ATP + D-Fructose 6-phosphate <=> ADP + D-Fructose 1,6-bisphosphate (R00756, EC 2.7.1.11). Catalysed by 6-phosphofructokinase 2: BM44_3551.
D-Fructose 1,6-bisphosphate <=> Glycerone phosphate + D-Glyceraldehyde 3-phosphate (R01068, EC 4.1.2.13). Catalysed by fructose-bisphosphate aldolase, class II: fba (BM44_2930).
D-Glyceraldehyde 3-phosphate <=> Glycerone phosphate (R01015, EC 5.3.1.1). Catalysed by triosephosphate isomerase (TIM): tpiA (BM44_2601).
D-Glyceraldehyde 3-phosphate <=> 3-Phospho-D-glyceroyl phosphate. D-Glyceraldehyde 3-phosphate + Orthophosphate + NAD+ <=> 3-Phospho-D-glyceroyl phosphate + NADH + H+ (R01061, EC 1.2.1.12). Catalysed by glyceraldehyde 3-phosphate dehydrogenase (phosphorylating): gap (BM44_55).
D-Glyceraldehyde 3-phosphate + D-Fructose 6-phosphate <=> D-Erythrose 4-phosphate + D-Xylulose 5-phosphate. D-Fructose 6-phosphate + D-Glyceraldehyde 3-phosphate <=> D-Erythrose 4-phosphate + D-Xylulose 5-phosphate (R01067, EC 2.2.1.1). Catalysed by transketolase: BM44_1732, BM44_1733, tkt (BM44_56).
D-Glyceraldehyde 3-phosphate + Sedoheptulose 7-phosphate <=> D-Xylulose 5-phosphate + D-Ribose 5-phosphate. Sedoheptulose 7-phosphate + D-Glyceraldehyde 3-phosphate <=> D-Ribose 5-phosphate + D-Xylulose 5-phosphate (R01641, EC 2.2.1.1). Catalysed by transketolase: BM44_1732, BM44_1733, tkt.
D-Ribose 5-phosphate <=> 5-Phospho-alpha-D-ribose 1-diphosphate. ATP + D-Ribose 5-phosphate <=> AMP + 5-Phospho-alpha-D-ribose 1-diphosphate (R01049, EC 2.7.6.1). Catalysed by ribose-phosphate pyrophosphokinase: prs (BM44_416).
D-Ribose 5-phosphate <=> D-Ribulose 5-phosphate (R01056, EC 5.3.1.6). Catalysed by ribose 5-phosphate isomerase A: rpiA (BM44_2071); ribose 5-phosphate isomerase B: rpiB (BM44_3927).
D-Glyceraldehyde 3-phosphate + Sedoheptulose 7-phosphate <=> D-Erythrose 4-phosphate + D-Fructose 6-phosphate. Sedoheptulose 7-phosphate + D-Glyceraldehyde 3-phosphate <=> D-Erythrose 4-phosphate + D-Fructose 6-phosphate (R08575, EC 2.2.1.2). Catalysed by transaldolase: tal (BM44_2700).
D-Fructose 6-phosphate <=> D-Fructose 1,6-bisphosphate. D-Fructose 1,6-bisphosphate + H2O <=> D-Fructose 6-phosphate + Orthophosphate (R00762, EC 3.1.3.11). Catalysed by fructose-1,6-bisphosphatase I: BM44_2829.
L-2-Aminoadipate <=> 2-Oxoadipate. L-2-Aminoadipate + 2-Oxoglutarate <=> 2-Oxoadipate + L-Glutamate (R01939, EC 2.6.1.39). Catalysed by 2-aminoadipate transaminase: BM44_2711, BM44_4654.
2-Oxoadipate <=> Glutaryl-CoA. 2-Oxoadipate + CoA + NAD+ <=> Glutaryl-CoA + CO2 + NADH + H+ (R01933, EC 1.2.1.-). Catalysed by dihydrolipoyl dehydrogenase: lpdA; 2-oxoglutarate dehydrogenase E2 component (dihydrolipoamide succinyltransferase): sucB.
Glutaryl-CoA <=> Crotonoyl-CoA. Glutaryl-CoA + Electron-transferring flavoprotein <=> Crotonoyl-CoA + Reduced electron-transferring flavoprotein + CO2 (R02488, EC 1.3.8.6). Catalysed by glutaryl-CoA dehydrogenase: BM44_1286.
Indole <=> L-Tryptophan. L-Serine + Indole <=> L-Tryptophan + H2O (R00674, EC 4.2.1.20). Catalysed by tryptophan synthase alpha chain: trpA; tryptophan synthase beta chain: trpB.
Urea <=> Urea-1-carboxylate. ATP + Urea + HCO3- <=> ADP + Orthophosphate + Urea-1-carboxylate (R00774, EC 6.3.4.6). Catalysed by urea/guanidine carboxylase: BM44_3860.
L-Arginine <=> L-Citrulline. L-Arginine + H2O <=> L-Citrulline + Ammonia (R00552, EC 3.5.3.6). Catalysed by arginine deiminase: arcA (BM44_2165).
L-Arginine <=> Agmatine. L-Arginine <=> Agmatine + CO2 (R00566, EC 4.1.1.19). Catalysed by arginine decarboxylase: BM44_1562.
Isocitrate <=> Oxalosuccinate. Isocitrate + NADP+ <=> Oxalosuccinate + NADPH + H+ (R01899, EC 1.1.1.42). Catalysed by isocitrate dehydrogenase: icd (BM44_2845).
Oxalosuccinate <=> 2-Oxoglutarate. Oxalosuccinate <=> 2-Oxoglutarate + CO2 (R00268, EC 1.1.1.42). Catalysed by isocitrate dehydrogenase: icd.
(S)-Malate <=> Fumarate. (S)-Malate <=> Fumarate + H2O (R01082, EC 4.2.1.2). Catalysed by fumarate hydratase, class I: BM44_3945; fumarate hydratase, class II: fumC (BM44_2735).
D-Glucose 1-phosphate <=> alpha-D-Glucose 6-phosphate (R00959, EC 5.4.2.2). Catalysed by phosphomannomutase / phosphoglucomutase: BM44_1163.
alpha-D-Glucose 6-phosphate <=> beta-D-Glucose 6-phosphate (R02739, EC 5.3.1.9). Catalysed by glucose-6-phosphate isomerase: BM44_1893.
beta-D-Glucose 6-phosphate <=> D-Glucono-1,5-lactone 6-phosphate. beta-D-Glucose 6-phosphate + NADP+ <=> D-Glucono-1,5-lactone 6-phosphate + NADPH + H+ (R02736, EC 1.1.1.363, 1.1.1.49). Catalysed by glucose-6-phosphate 1-dehydrogenase: zwf (BM44_1220).
D-Glucono-1,5-lactone 6-phosphate <=> 6-Phospho-D-gluconate. D-Glucono-1,5-lactone 6-phosphate + H2O <=> 6-Phospho-D-gluconate (R02035, EC 3.1.1.31). Catalysed by 6-phosphogluconolactonase: BM44_1219; 6-phosphogluconolactonase: BM44_2686.
6-Phospho-D-gluconate <=> D-Ribulose 5-phosphate. 6-Phospho-D-gluconate + NADP+ <=> D-Ribulose 5-phosphate + CO2 + NADPH + H+ (R01528, EC 1.1.1.44). Catalysed by 6-phosphogluconate dehydrogenase: gnd (BM44_3289).
6-Phospho-D-gluconate <=> D-Ribulose 5-phosphate. 6-Phospho-D-gluconate + NAD+ <=> D-Ribulose 5-phosphate + CO2 + NADH + H+ (R10221, EC 1.1.1.343). Catalysed by 6-phosphogluconate dehydrogenase: gnd.
beta-D-Glucose 6-phosphate <=> D-Glucono-1,5-lactone 6-phosphate. beta-D-Glucose 6-phosphate + NAD+ <=> D-Glucono-1,5-lactone 6-phosphate + NADH + H+ (R10907, EC 1.1.1.363). Catalysed by glucose-6-phosphate 1-dehydrogenase: zwf.
alpha-D-Glucose 6-phosphate <=> beta-D-Fructose 6-phosphate (R02740, EC 5.3.1.9). Catalysed by glucose-6-phosphate isomerase: BM44_1893.
alpha-D-Glucose 6-phosphate <=> D-Fructose 6-phosphate (R13199, EC 5.3.1.9). Catalysed by glucose-6-phosphate isomerase: BM44_1893.
D-Glucose 1-phosphate <=> D-Glucose 6-phosphate (R08639, EC 5.4.2.2). Catalysed by phosphomannomutase / phosphoglucomutase: BM44_1163.
D-Glucose 6-phosphate <=> D-Glucose. ATP + D-Glucose <=> ADP + D-Glucose 6-phosphate (R00299, EC 2.7.1.2). Catalysed by glucokinase: glk (BM44_1218).
D-Glucose <=> D-Glucono-1,5-lactone. D-Glucose + Quinone <=> D-Glucono-1,5-lactone + Hydroquinone (R00305, EC 1.1.5.9). Catalysed by glucose dehydrogenase: BM44_4234.
D-Glucono-1,5-lactone <=> D-Gluconic acid. D-Glucono-1,5-lactone + H2O <=> D-Gluconic acid (R01519, EC 3.1.1.17). Catalysed by gluconolactonase: BM44_3619.
D-Gluconic acid <=> 6-Phospho-D-gluconate. ATP + D-Gluconic acid <=> ADP + 6-Phospho-D-gluconate (R01737, EC 2.7.1.12). Catalysed by gluconokinase: BM44_690.
D-Glucose 6-phosphate <=> D-Fructose 6-phosphate (R00771, EC 5.3.1.9). Catalysed by glucose-6-phosphate isomerase: BM44_1893.
1D-myo-Inositol 3-phosphate <=> myo-Inositol. 1D-myo-Inositol 3-phosphate + H2O <=> myo-Inositol + Orthophosphate (R01187, EC 3.1.3.25). Catalysed by myo-inositol-1(or 4)-monophosphatase: BM44_1702.
myo-Inositol <=> 2,4,6/3,5-Pentahydroxycyclohexanone. myo-Inositol + NAD+ <=> 2,4,6/3,5-Pentahydroxycyclohexanone + NADH + H+ (R01183, EC 1.1.1.18). Catalysed by myo-inositol 2-dehydrogenase / D-chiro-inositol 1-dehydrogenase: BM44_2330, BM44_2331.
Starch <=> D-Glucose 1-phosphate. Starch + Orthophosphate <=> Amylose + D-Glucose 1-phosphate (R02111, EC 2.4.1.1). Catalysed by 4-alpha-glucanotransferase: malQ (BM44_2418).
Starch <=> Maltose + Dextrin. Starch <=> Dextrin + Maltose (R02112, EC 3.2.1.1). Catalysed by maltose alpha-D-glucosyltransferase / alpha-amylase: treS (BM44_2413).
Maltodextrin <=> Maltose. Maltodextrin + H2O <=> Maltose (R11262, EC 3.2.1.1). Catalysed by maltose alpha-D-glucosyltransferase / alpha-amylase: treS.
alpha,alpha-Trehalose <=> D-Glucose. alpha,alpha-Trehalose + H2O <=> 2 D-Glucose (R00010, EC 3.2.1.28). Catalysed by alpha,alpha-trehalase: BM44_4583.
L-Homoserine <=> O-Succinyl-L-homoserine. Succinyl-CoA + L-Homoserine <=> CoA + O-Succinyl-L-homoserine (R01777, EC 2.3.1.46). Catalysed by homoserine O-acetyltransferase/O-succinyltransferase: metX (BM44_3078).
Succinate <=> Succinyl-CoA. ATP + Succinate + CoA <=> ADP + Orthophosphate + Succinyl-CoA (R00405, EC 6.2.1.5). Catalysed by succinyl-CoA synthetase alpha subunit: sucD (BM44_2955); succinyl-CoA synthetase beta subunit: sucC (BM44_2954).
Succinate <=> Fumarate. Quinone + Succinate <=> Hydroquinone + Fumarate (R02164, EC 1.3.5.1). Catalysed by succinate dehydrogenase flavoprotein subunit: sdhA (BM44_3259); succinate dehydrogenase iron-sulfur subunit: BM44_3258, BM44_3757; succinate dehydrogenase cytochrome b subunit: sdhC (BM44_3261); succinate dehydrogenase membrane anchor subunit: sdhD (BM44_3260).
Succinate <=> Succinyl-CoA. Succinyl-CoA + Acetate <=> Acetyl-CoA + Succinate (R10343, EC 2.8.3.18). Catalysed by succinyl-CoA:acetate CoA-transferase: BM44_3979.
L-Threonine <=> Glycine. L-Threonine <=> Glycine + Acetaldehyde (R00751, EC 4.1.2.48). Catalysed by threonine aldolase: ltaE (BM44_3909).
L-Threonine <=> 2-Oxobutanoate. L-Threonine <=> 2-Oxobutanoate + Ammonia (R00996, EC 4.3.1.19). Catalysed by threonine dehydratase: psdht, ilvA, BM44_4411.
Penicillin <=> 6-Aminopenicillanate. Penicillin + H2O <=> Carboxylate + 6-Aminopenicillanate (R02170, EC 3.5.1.11). Catalysed by penicillin G amidase: BM44_2077, BM44_3865.
Penicillin <=> Penicilloic acid. Penicillin + H2O <=> Penicilloic acid (R06363, EC 3.5.2.6). Catalysed by beta-lactamase class A: bla (BM44_4202).
Fe-coproporphyrin III <=> Coproporphyrin III. Fe-coproporphyrin III + 2 H+ <=> Coproporphyrin III + Fe2+ (R11329, EC 4.99.1.9). Catalysed by protoporphyrin/coproporphyrin ferrochelatase: hemH.
Aminofructose 6-phosphate <=> Iminoerythrose 4-phosphate. Aminofructose 6-phosphate + D-Ribose 5-phosphate <=> Iminoerythrose 4-phosphate + Sedoheptulose 7-phosphate (R06590, EC 2.2.1.1). Catalysed by transketolase: BM44_1732, BM44_1733, tkt.
AMP <=> ADP. ATP + AMP <=> 2 ADP (R00127, EC 2.7.4.3). Catalysed by adenylate kinase: adk (BM44_1086).
IMP <=> 1-(5'-Phosphoribosyl)-5-formamido-4-imidazolecarboxamide. IMP + H2O <=> 1-(5'-Phosphoribosyl)-5-formamido-4-imidazolecarboxamide (R01127, EC 3.5.4.10). Catalysed by phosphoribosylaminoimidazolecarboxamide formyltransferase / IMP cyclohydrolase: purH (BM44_769).
IMP <=> Xanthosine 5'-phosphate. IMP + NAD+ + H2O <=> Xanthosine 5'-phosphate + NADH + H+ (R01130, EC 1.1.1.205). Catalysed by IMP dehydrogenase: guaB (BM44_1828).
Xanthosine 5'-phosphate <=> Xanthine. Xanthosine 5'-phosphate + Diphosphate <=> Xanthine + 5-Phospho-alpha-D-ribose 1-diphosphate (R02142, EC 2.4.2.8). Catalysed by hypoxanthine phosphoribosyltransferase: BM44_101.
Xanthosine 5'-phosphate <=> Xanthosine. Xanthosine 5'-phosphate + H2O <=> Xanthosine + Orthophosphate (R02719, EC 3.1.3.5). Catalysed by 5'/3'-nucleotidase: surE (BM44_1979).
L-Asparagine <=> L-Aspartate. L-Asparagine + H2O <=> L-Aspartate + Ammonia (R00485, EC 3.5.1.1). Catalysed by L-asparaginase: ansA (BM44_1928); L-asparaginase / beta-aspartyl-peptidase: iaaA (BM44_4447).
Sulfate <=> Adenylyl sulfate. ATP + Sulfate <=> Diphosphate + Adenylyl sulfate (R00529, EC 2.7.7.4). Catalysed by sulfate adenylyltransferase subunit 1: cysN (BM44_1518); sulfate adenylyltransferase subunit 2: cysD (BM44_1517), cysD (BM44_1738).
L-Asparagine <=> L-Aspartate. ATP + L-Aspartate + L-Glutamine + H2O <=> AMP + Diphosphate + L-Asparagine + L-Glutamate (R00578, EC 6.3.5.4). Catalysed by asparagine synthase (glutamine-hydrolysing): asnB (BM44_3825), asnB (BM44_4577), asnB (BM44_847).
N-Acetylornithine <=> L-Ornithine. N-Acetylornithine + H2O <=> Acetate + L-Ornithine (R00669, EC 3.5.1.16). Catalysed by acetylornithine deacetylase: argE (BM44_1855).
Ethanol <=> Acetaldehyde. Ethanol + NADP+ <=> Acetaldehyde + NADPH + H+ (R00746, EC 1.1.1.2). Catalysed by alcohol dehydrogenase (NADP+): BM44_3072.
Ethanol <=> Acetaldehyde. Ethanol + NAD+ <=> Acetaldehyde + NADH + H+ (R00754, EC 1.1.1.1). Catalysed by S-(hydroxymethyl)glutathione dehydrogenase / alcohol dehydrogenase: BM44_2904; alcohol dehydrogenase, propanol-preferring: BM44_3511, BM44_3538.
5-Phosphoribosylamine <=> 5-Phospho-alpha-D-ribose 1-diphosphate. 5-Phosphoribosylamine + Diphosphate + L-Glutamate <=> L-Glutamine + 5-Phospho-alpha-D-ribose 1-diphosphate + H2O (R01072, EC 2.4.2.14). Catalysed by amidophosphoribosyltransferase: purF (BM44_3227).
L-Leucine <=> 4-Methyl-2-oxopentanoate. L-Leucine + 2-Oxoglutarate <=> 4-Methyl-2-oxopentanoate + L-Glutamate (R01090, EC 2.6.1.42). Catalysed by branched-chain amino acid aminotransferase: ilvE.
Butanoyl-CoA <=> Crotonoyl-CoA. Butanoyl-CoA + NAD+ <=> Crotonoyl-CoA + NADH + H+ (R01171, EC 1.3.1.44). Catalysed by enoyl-[acyl-carrier protein] reductase / trans-2-enoyl-CoA reductase (NAD+): BM44_2366.
Butanoyl-CoA <=> Crotonoyl-CoA. Butanoyl-CoA + FAD <=> FADH2 + Crotonoyl-CoA (R01175, EC 1.3.8.7). Catalysed by acyl-CoA dehydrogenase: BM44_2575, BM44_3443, BM44_451, BM44_793.
alpha-D-Glucose <=> beta-D-Glucose (R01602, EC 5.1.3.3). Catalysed by aldose 1-epimerase: BM44_67.
beta-D-Glucose <=> beta-D-Glucose 6-phosphate. ATP + beta-D-Glucose <=> ADP + beta-D-Glucose 6-phosphate (R01600, EC 2.7.1.2). Catalysed by glucokinase: glk.
Apo-[acyl-carrier protein] <=> Acyl-carrier protein. CoA + Apo-[acyl-carrier protein] <=> Adenosine 3',5'-bisphosphate + Acyl-carrier protein (R01625, EC 2.7.8.7). Catalysed by holo-[acyl-carrier protein] synthase: acpS (BM44_1414).
alpha-D-Glucose <=> alpha-D-Glucose 6-phosphate. ATP + alpha-D-Glucose <=> ADP + alpha-D-Glucose 6-phosphate (R01786, EC 2.7.1.2). Catalysed by glucokinase: glk.
(S)-3-Hydroxybutanoyl-CoA <=> Acetoacetyl-CoA. (S)-3-Hydroxybutanoyl-CoA + NAD+ <=> Acetoacetyl-CoA + NADH + H+ (R01975, EC 1.1.1.35). Catalysed by 3-hydroxyacyl-CoA dehydrogenase / enoyl-CoA hydratase / 3-hydroxybutyryl-CoA epimerase: BM44_600.
N-Acetylornithine <=> N-Acetyl-L-glutamate 5-semialdehyde. N-Acetylornithine + 2-Oxoglutarate <=> N-Acetyl-L-glutamate 5-semialdehyde + L-Glutamate (R02283, EC 2.6.1.11). Catalysed by acetylornithine/N-succinyldiaminopimelate aminotransferase: BM44_1509, argD (BM44_2726).
Prunasin <=> Mandelonitrile. Prunasin + H2O <=> Mandelonitrile + D-Glucose (R02558, EC 3.2.1.21). Catalysed by beta-glucosidase: BM44_3186, BM44_3187.
Prunasin <=> Amygdalin. Prunasin + D-Glucose <=> Amygdalin + H2O (R02985, EC 3.2.1.21). Catalysed by beta-glucosidase: BM44_3186, BM44_3187.
(S)-3-Hydroxybutanoyl-CoA <=> Crotonoyl-CoA. (S)-3-Hydroxybutanoyl-CoA <=> Crotonoyl-CoA + H2O (R03026, EC 4.2.1.17). Catalysed by enoyl-CoA hydratase: BM44_4085; 3-hydroxyacyl-CoA dehydrogenase / enoyl-CoA hydratase / 3-hydroxybutyryl-CoA epimerase: BM44_600.
(S)-2-Methylbutanoyl-CoA <=> 2-Methylbut-2-enoyl-CoA. (S)-2-Methylbutanoyl-CoA + Acceptor <=> 2-Methylbut-2-enoyl-CoA + Reduced acceptor (R03172, EC 1.3.8.7). Catalysed by acyl-CoA dehydrogenase: BM44_2575, BM44_3443, BM44_451, BM44_793.
Links (S)-2-Methylbutanoyl-CoA and CoA. (S)-2-Methylbutanoyl-CoA + Enzyme N6-(dihydrolipoyl)lysine <=> CoA + [Dihydrolipoyllysine-residue (2-methylpropanoyl)transferase] S-(2-methylbutanoyl)dihydrolipoyllysine (R03174, EC 2.3.1.168). Catalysed by 2-oxoisovalerate dehydrogenase E2 component (dihydrolipoyl transacylase): bkdB (BM44_3747).
5-Phosphoribosylamine <=> 5'-Phosphoribosylglycinamide. ATP + 5-Phosphoribosylamine + Glycine <=> ADP + Orthophosphate + 5'-Phosphoribosylglycinamide (R04144, EC 6.3.4.13). Catalysed by phosphoribosylamine---glycine ligase: purD (BM44_2650).
5'-Phosphoribosylglycinamide <=> 5'-Phosphoribosyl-N-formylglycinamide. 10-Formyltetrahydrofolate + 5'-Phosphoribosylglycinamide <=> Tetrahydrofolate + 5'-Phosphoribosyl-N-formylglycinamide (R04325, EC 2.1.2.2). Catalysed by phosphoribosylglycinamide formyltransferase 1: purN (BM44_1119).
5'-Phosphoribosyl-N-formylglycinamide <=> 2-(Formamido)-N1-(5'-phosphoribosyl)acetamidine. ATP + 5'-Phosphoribosyl-N-formylglycinamide + L-Glutamine + H2O <=> ADP + Orthophosphate + 2-(Formamido)-N1-(5'-phosphoribosyl)acetamidine + L-Glutamate (R04463, EC 6.3.5.3). Catalysed by phosphoribosylformylglycinamidine synthase: purL (BM44_1896).
2-(Formamido)-N1-(5'-phosphoribosyl)acetamidine <=> Aminoimidazole ribotide. ATP + 2-(Formamido)-N1-(5'-phosphoribosyl)acetamidine <=> ADP + Orthophosphate + Aminoimidazole ribotide (R04208, EC 6.3.3.1). Catalysed by phosphoribosylformylglycinamidine cyclo-ligase: purM (BM44_1045).
Aminoimidazole ribotide <=> 5-Carboxyamino-1-(5-phospho-D-ribosyl)imidazole. ATP + Aminoimidazole ribotide + HCO3- <=> ADP + Orthophosphate + 5-Carboxyamino-1-(5-phospho-D-ribosyl)imidazole (R07404, EC 6.3.4.18). Catalysed by 5-(carboxyamino)imidazole ribonucleotide synthase: purK (BM44_2927).
5-Carboxyamino-1-(5-phospho-D-ribosyl)imidazole <=> 1-(5-Phospho-D-ribosyl)-5-amino-4-imidazolecarboxylate (R07405, EC 5.4.99.18). Catalysed by 5-(carboxyamino)imidazole ribonucleotide mutase: purE (BM44_2928).
1-(5-Phospho-D-ribosyl)-5-amino-4-imidazolecarboxylate <=> 1-(5'-Phosphoribosyl)-5-amino-4-(N-succinocarboxamide)-imidazole. ATP + 1-(5-Phospho-D-ribosyl)-5-amino-4-imidazolecarboxylate + L-Aspartate <=> ADP + Orthophosphate + 1-(5'-Phosphoribosyl)-5-amino-4-(N-succinocarboxamide)-imidazole (R04591, EC 6.3.2.6). Catalysed by phosphoribosylaminoimidazole-succinocarboxamide synthase: purC (BM44_2929).
1-(5'-Phosphoribosyl)-5-amino-4-(N-succinocarboxamide)-imidazole <=> 1-(5'-Phosphoribosyl)-5-amino-4-imidazolecarboxamide. 1-(5'-Phosphoribosyl)-5-amino-4-(N-succinocarboxamide)-imidazole <=> Fumarate + 1-(5'-Phosphoribosyl)-5-amino-4-imidazolecarboxamide (R04559, EC 4.3.2.2). Catalysed by adenylosuccinate lyase: purB (BM44_691).
1-(5'-Phosphoribosyl)-5-amino-4-imidazolecarboxamide <=> 1-(5'-Phosphoribosyl)-5-formamido-4-imidazolecarboxamide. 10-Formyltetrahydrofolate + 1-(5'-Phosphoribosyl)-5-amino-4-imidazolecarboxamide <=> Tetrahydrofolate + 1-(5'-Phosphoribosyl)-5-formamido-4-imidazolecarboxamide (R04560, EC 2.1.2.3). Catalysed by phosphoribosylaminoimidazolecarboxamide formyltransferase / IMP cyclohydrolase: purH.
5'-Phosphoribosylglycinamide <=> 5'-Phosphoribosyl-N-formylglycinamide. Formate + ATP + 5'-Phosphoribosylglycinamide <=> ADP + Orthophosphate + 5'-Phosphoribosyl-N-formylglycinamide (R06974, EC 6.3.1.21). Catalysed by phosphoribosylglycinamide formyltransferase 2: purT (BM44_2682).
(2S,3S)-3-Hydroxy-2-methylbutanoyl-CoA <=> 2-Methylacetoacetyl-CoA. (2S,3S)-3-Hydroxy-2-methylbutanoyl-CoA + NAD+ <=> 2-Methylacetoacetyl-CoA + NADH + H+ (R04203, EC 1.1.1.35). Catalysed by 3-hydroxyacyl-CoA dehydrogenase / enoyl-CoA hydratase / 3-hydroxybutyryl-CoA epimerase: BM44_600.
(2S,3S)-3-Hydroxy-2-methylbutanoyl-CoA <=> 2-Methylbut-2-enoyl-CoA. (2S,3S)-3-Hydroxy-2-methylbutanoyl-CoA <=> 2-Methylbut-2-enoyl-CoA + H2O (R04204, EC 4.2.1.17). Catalysed by enoyl-CoA hydratase: BM44_4085; 3-hydroxyacyl-CoA dehydrogenase / enoyl-CoA hydratase / 3-hydroxybutyryl-CoA epimerase: BM44_600.
2-Octaprenyl-6-methoxy-1,4-benzoquinone <=> 2-Octaprenyl-3-methyl-6-methoxy-1,4-benzoquinone. 2-Octaprenyl-6-methoxy-1,4-benzoquinone + S-Adenosyl-L-methionine <=> 2-Octaprenyl-3-methyl-6-methoxy-1,4-benzoquinone + S-Adenosyl-L-homocysteine (R04990). Catalysed by demethylmenaquinone methyltransferase / 2-methoxy-6-polyprenyl-1,4-benzoquinol methylase: BM44_892.
2-Octaprenyl-3-methyl-5-hydroxy-6-methoxy-1,4-benzoquinone <=> Ubiquinone-8. 2-Octaprenyl-3-methyl-5-hydroxy-6-methoxy-1,4-benzoquinone + S-Adenosyl-L-methionine <=> Ubiquinone-8 + S-Adenosyl-L-homocysteine (R05614, EC 2.1.1.64). Catalysed by 2-polyprenyl-6-hydroxyphenyl methylase / 3-demethylubiquinone-9 3-methyltransferase: ubiG.
Diplopterol <=> Squalene. Squalene + H2O <=> Diplopterol (R07323, EC 4.2.1.129). Catalysed by squalene-hopene/tetraprenyl-beta-curcumene cyclase: shc (BM44_3673).
dTDP-6-deoxy-beta-L-talose <=> dTDP-L-rhamnose (R10279, EC 5.1.3.25). Catalysed by dTDP-L-rhamnose 4-epimerase: BM44_1357.
UDP-glucose <=> D-Glucose 1-phosphate. UTP + D-Glucose 1-phosphate <=> Diphosphate + UDP-glucose (R00289, EC 2.7.7.9). Catalysed by UTP--glucose-1-phosphate uridylyltransferase: galU (BM44_2323), galU (BM44_3215).
D-Fructose <=> D-Fructose 6-phosphate. ATP + D-Fructose <=> ADP + D-Fructose 6-phosphate (R00760, EC 2.7.1.4). Catalysed by fructokinase: BM44_2897, BM44_999.
UDP-glucose <=> alpha,alpha'-Trehalose 6-phosphate. UDP-glucose + alpha-D-Glucose 6-phosphate <=> UDP + alpha,alpha'-Trehalose 6-phosphate (R02737, EC 2.4.1.15). Catalysed by trehalose 6-phosphate synthase: otsA (BM44_1431), otsA (BM44_1601).
alpha,alpha'-Trehalose 6-phosphate <=> alpha,alpha-Trehalose. alpha,alpha'-Trehalose 6-phosphate + H2O <=> alpha,alpha-Trehalose + Orthophosphate (R02778, EC 3.1.3.12). Catalysed by trehalose 6-phosphate phosphatase: otsB (BM44_1430).
(S)-3-Methyl-2-oxopentanoic acid + Enzyme N6-(lipoyl)lysine <=> [Dihydrolipoyllysine-residue (2-methylpropanoyl)transferase] S-(2-methylbutanoyl)dihydrolipoyllysine + CO2 (R04225, EC 1.2.4.4). Catalysed by 2-oxoisovalerate dehydrogenase E1 component subunit alpha: bkdA1 (BM44_3745); 2-oxoisovalerate dehydrogenase E1 component subunit beta: bkdA2 (BM44_3746).
Prephytoene diphosphate <=> all-trans-Phytoene + Diphosphate (R07270, EC 2.5.1.32). Catalysed by 15-cis-phytoene synthase: hpnD.
Enzyme N6-(dihydrolipoyl)lysine + NAD+ <=> Enzyme N6-(lipoyl)lysine + NADH + H+ (R07618, EC 1.8.1.4). Catalysed by dihydrolipoyl dehydrogenase: lpdA.
(2E)-3-(4-Hydroxyphenyl)-2-isocyanoprop-2-enoate <=> Paerucumarin (R12884). Catalysed by paerucumarin biosynthesis protein PvcC: BM44_3824.

Other genes on the map:
plsX (BM44_1396): fatty acid/phospholipid synthesis protein PlsX [K03621; EC 2.3.1.274]
polS (BM44_2898): sorbitol dehydrogenase [K08261; EC 1.1.99.21, 1.1.99.22]
BM44_2199: FAD-NAD(P)-binding family protein [K10531; EC 1.14.13.195, 1.14.13.196]
aguB (BM44_948): N-carbamoylputrescine amidase [K12251; EC 3.5.1.53]
pvcB (BM44_3823): paerucumarin biosynthesis protein PvcB [K22874; EC 1.14.20.9, 1.14.20.10]
BM44_3822: pyoverdine/dityrosine biosynthesis family protein [K22952; EC 4.1.99.24]
BM44_1485: SCP-2 sterol transfer family protein [K24843]

Modules complete in this genome:
Valine/isoleucine biosynthesis, pyruvate => valine / 2-oxobutanoate => isoleucine (M00019)
Shikimate pathway, phosphoenolpyruvate + erythrose-4P => chorismate (M00022)
Tryptophan biosynthesis, chorismate => tryptophan (M00023)
Phenylalanine biosynthesis, chorismate => phenylpyruvate => phenylalanine (M00024)
Histidine biosynthesis, PRPP => histidine (M00026)
Glyoxylate cycle (M00012)
Ubiquinone biosynthesis, prokaryotes, chorismate (+ polyprenyl-PP) => ubiquinol (M00117)
Pantothenate biosynthesis, valine/L-aspartate => pantothenate (M00119)
Threonine biosynthesis, aspartate => homoserine => threonine (M00018)
Heme biosynthesis, plants and bacteria, glutamate => heme (M00121)
Leucine biosynthesis, 2-oxoisovalerate => 2-oxoisocaproate (M00432)
dTDP-L-Rha biosynthesis, Glc-1P => dTDP-L-Rha (M00793)
Ubiquinone biosynthesis, O2-independent, prokaryotes, chorismate (+ polyprenyl-PP) => ubiquinol (M00989)

Related pathways:
Glycolysis / Gluconeogenesis; Citrate cycle (TCA cycle); Pentose phosphate pathway; Ascorbate and aldarate metabolism; Steroid biosynthesis; Ubiquinone and other terpenoid-quinone biosynthesis; Arginine biosynthesis; Purine metabolism; Alanine, aspartate and glutamate metabolism; Glycine, serine and threonine metabolism; Monobactam biosynthesis; Cysteine and methionine metabolism; Valine, leucine and isoleucine degradation; Valine, leucine and isoleucine biosynthesis; Lysine biosynthesis; Penicillin and cephalosporin biosynthesis; Carbapenem biosynthesis; Histidine metabolism; Tryptophan metabolism; Phenylalanine, tyrosine and tryptophan biosynthesis; Novobiocin biosynthesis; Phenazine biosynthesis; Phosphonate and phosphinate metabolism; Cyanoamino acid metabolism; Starch and sucrose metabolism; Streptomycin biosynthesis; Polyketide sugar unit biosynthesis; Acarbose and validamycin biosynthesis; Glycerophospholipid metabolism; alpha-Linolenic acid metabolism; Glyoxylate and dicarboxylate metabolism; Butanoate metabolism; Riboflavin metabolism; Pantothenate and CoA biosynthesis; Porphyrin metabolism; Terpenoid backbone biosynthesis; Carotenoid biosynthesis; Sesquiterpenoid and triterpenoid biosynthesis; Biosynthesis of various alkaloids; Biosynthesis of various other secondary metabolites; Biosynthesis of various antibiotics; Biosynthesis of various plant secondary metabolites
